Cardiolipin Biosynthesis CL(i-15:0/i-15:0/19:0/22:0) (PW451008)

Organism: Homo sapiens
Category: Metabolic

Reactions among these elements
1. Dihydroxyacetone phosphate + NADH => Glycerol 3-phosphate + NAD; enzyme: Glycerol-3-phosphate dehydrogenase [NAD(+)], cytoplasmic (GPD1)
2. Isopentadecanoyl-CoA + Glycerol 3-phosphate => Coenzyme A + LysoPA(i-15:0/0:0); enzyme: Glycerol-3-phosphate acyltransferase

Proteins
Glycerol-3-phosphate dehydrogenase [NAD(+)], cytoplasmic (GPD1, P21695); 1-Acyl-sn-glycerol-3-phosphate acyltransferase epsilon (AGPAT5, Q9NUQ2); Phosphatidate cytidylyltransferase 2 (CDS2, O95674); CDP-diacylglycerol--glycerol-3-phosphate 3-phosphatidyltransferase, mitochondrial (PGS1, Q32NB8); Phosphatidylglycerophosphatase and protein-tyrosine phosphatase 1 (PTPMT1, Q8WUK0); Cardiolipin synthase (CRLS1, Q9UJA2); Glycerol-3-phosphate acyltransferase

Genes in the diagram
GPAM

Metabolites
CDP-DG(i-15:0/i-15:0); Coenzyme A; Cytidine monophosphate; Cytidine triphosphate; Dihydroxyacetone phosphate; Glycerol 3-phosphate; Hydrogen Ion; Isopentadecanoyl-CoA; LysoPA(i-15:0/0:0); NAD; NADH; PA(i-15:0/i-15:0); PG(16:0/16:0); Phosphate; Pyrophosphate; Water

Summary
Cardiolipin (CL) is an important component of the inner mitochondrial membrane where it constitutes about 20% of the total lipid composition. It is essential for the optimal function of numerous enzymes that are involved in mitochondrial energy metabolism (Wikipedia). Cardiolipin biosynthesis occurs mainly in the mitochondria, but there also exists an alternative synthesis route for CDP-diacylglycerol that takes place in the endoplasmic reticulum. This second route may supplement this pathway. All membrane-localized enzymes are coloured dark green in the image. First, dihydroxyacetone phosphate (or glycerone phosphate) from glycolysis is used by the cytosolic enzyme glycerol-3-phosphate dehydrogenase [NAD(+)] to synthesize sn-glycerol 3-phosphate. Second, the mitochondrial outer membrane enzyme glycerol-3-phosphate acyltransferase esterifies an acyl-group to the sn-1 position of sn-glycerol 3-phosphate to form 1-acyl-sn-glycerol 3-phosphate (lysophosphatidic acid or LPA). Third, the enzyme 1-acyl-sn-glycerol-3-phosphate acyltransferase converts LPA into phosphatidic acid (PA or 1,2-diacyl-sn-glycerol 3-phosphate) by esterifying an acyl-group to the sn-2 position of the glycerol backbone. PA is then transferred to the inner mitochondrial membrane to continue cardiolipin synthesis. Fourth, magnesium-dependent phosphatidate cytidylyltransferase catalyzes the conversion of PA into CDP-diacylglycerol. Fifth, CDP-diacylglycerol--glycerol-3-phosphate 3-phosphatidyltransferase synthesizes phosphatidylglycerophosphate (PGP). Sixth, phosphatidylglycerophosphatase and protein-tyrosine phosphatase dephosphorylates PGP to form phosphatidylglycerol (PG). Last, cardiolipin synthase catalyzes the synthesis of cardiolipin by transferring a phosphatidyl group from a second CDP-diacylglycerol to PG. It requires a divalent metal cation cofactor.

References
PMID 16678169, PMID 21173190, PMID 22409430, PMID 16460752